One subsystem of 143387.63 (emmamglass/PATHGENN), a genome-scale metabolic model of Fusobacterium necrophorum subsp. funduliforme: 38 reactions and 39 genes.
The model file names no subsystems; reactions are grouped by the subsystem or pathway that their identifiers have in BiGG, VMH, KEGG or MetaCyc, so a group may be only a fragment of its pathway.
Gene identifiers with a prefix, such as fnf:BSQ88_01125, appear to be sequence matches in KEGG and can belong to other species.

- L-Threonine phosphate + H+ → (R)-1-Aminopropan-2-yl phosphate + CO2 in the cytosol. L-threonine-O-3-phosphate carboxy-lyase (EC 4.1.1.81), encoded by fnf:BSQ88_01125.
- ATP + (R)-1-Aminopropan-2-yl phosphate + Adenosylcobyric acid ⇌ Adenosyl cobinamide phosphate + ADP + Phosphate + H+ in the cytosol. Adenosylcobinamide-Phosphate Synthase (EC 6.3.1.10), encoded by fnf:BSQ88_01120.
- GTP + Adenosyl cobinamide ⇌ GDP + H+ + Adenosyl cobinamide phosphate in the cytosol. rxn04413 (EC 2.7.1.156), encoded by fnf:BSQ88_08140.
- GTP + Adenosyl cobinamide phosphate ⇌ Adenosylcobinamide-GDP + PPi in the cytosol. Adenosyl cobinamide phosphate guanyltransferase (EC 2.7.7.62), encoded by fnf:BSQ88_08140.
- Adenosylcobinamide-GDP + alpha-Ribazole ⇌ H+ + GMP + Calomide in the cytosol. Cobs (EC 2.7.8.26), encoded by fnf:BSQ88_08135.
- Cbl + ATP ⇌ Calomide + Triphosphate in the cytosol. Atp:Cob(I)Alamin Co-Beta-Adenosyltransferase (EC 2.5.1.17), encoded by fnf:BSQ88_08845 or fnf:BSQ88_05605.
- Cobinamide + ATP ⇌ Triphosphate + Adenosyl cobinamide in the cytosol. ATP:cobinamide Cobeta-adenosyltransferase (EC 2.5.1.17), encoded by fnf:BSQ88_08845 or fnf:BSQ88_05605.
- Cob(I)yrinate diamide + ATP ⇌ Adenosyl cobyrinate diamide + Triphosphate in the cytosol. ATP:cob(I)yrinic acid-a,c-diamide Cobeta-adenosyltransferase (EC 2.5.1.17), encoded by fnf:BSQ88_08845 or fnf:BSQ88_05605.
- 4 H2O + 4 ATP + 4 L-Glutamine + Adenosyl cobyrinate diamide ⇌ Adenosylcobyric acid + 4 ADP + 4 Phosphate + 4 L-Glutamate + 4 H+ in the cytosol. adenosylcobyric acid synthase (glutamine-hydrolysing) (EC 6.3.5.10), encoded by fnf:BSQ88_01110 or fnf:BSQ88_03675.
- 2 H2O + 2 ATP + 2 L-Glutamine + Cobyrinate ⇌ Cob(II)yrinate diamide + 2 ADP + 2 Phosphate + 2 L-Glutamate + 2 H+ in the cytosol. Cobyrinate:L-Glutamine Amido-Ligase (Adp-Forming) (EC 6.3.5.11), encoded by fnf:BSQ88_01130.
- 2 H2O + 2 ATP + 2 L-Glutamine + Hydrogenobyrinate ⇌ Hydrogenobyrinate diamide + 2 ADP + 2 Phosphate + 2 L-Glutamate + 2 H+ in the cytosol. rxn06887 (EC 6.3.5.9), encoded by fnf:BSQ88_01130.
- H2O + ATP + Co2+ + Hydrogenobyrinate diamide ⇌ ADP + Phosphate + 5 H+ + Cob(II)yrinate diamide in the cytosol. Hydrogenobyrinic-Acid-A,C-Diamide:Cobalt Cobalt-Ligase (Adp-Forming) (EC 6.6.1.2), encoded by fnf:BSQ88_02365.
- 1-Aminopropan-2-ol + Adenosylcobyric acid ⇌ H2O + Adenosyl cobinamide in the cytosol. adenosylcobinamide amidohydrolase (EC 3.5.1.90), encoded by fnf:BSQ88_02390.
- ATP + 1-Aminopropan-2-ol + Adenosylcobyric acid ⇌ ADP + Phosphate + H+ + Adenosyl cobinamide in the cytosol. adenosylcobyric acid:(R)-1-aminopropan-2-ol ligase (ADP-forming) (EC 6.3.1.10), encoded by fnf:BSQ88_01120.
- Adenosyl cobinamide + ATP ⇌ Adenosyl cobinamide phosphate + ADP + H+ in the cytosol. Adenosyl cobinamide kinase (EC 2.7.1.156), encoded by fnf:BSQ88_08140.
- CoproporphyrinogenIII + 2 S-Adenosyl-L-methionine ⇌ 2 L-Methionine + ProtoporphyrinogenIX + 2 5'-Deoxyadenosine + 2 CO2 in the cytosol. Coproporphyrinogen-Iii:S-Adenosyl-L-Methionine Oxidoreductase(Decarboxylating) (EC 1.3.98.3, 1.3.99.22), encoded by fnf:BSQ88_07340 or fnf:BSQ88_05960 or lgo:JCM16774_0434 or cyj:Cyan7822_0263.
- ProtoporphyrinogenIX + 3 mql7 ⇌ Protoporphyrin + 3 Menaquinol in the cytosol. protoporphyrinogen IX:menaquinone oxidoreductase (EC 1.3.5.3), encoded by kpf:IX53_07545.
- Mg + Protoporphyrin + H2O + ATP ⇌ Mg-protoporphyrin IX + ADP + Phosphate + 3 H+ in the cytosol. Magnesium-protoporphyrin IX chelatase (EC 6.6.1.1), encoded by rli:RLO149_p940050 or fnf:BSQ88_02400 or fnf:BSQ88_02405.
- Co2+ + Sirohydrochlorin ⇌ 2 H+ + Cobalt-precorrin 2 in the cytosol. Anaerobic Cobalt Chelatase (EC 4.99.1.3), encoded by vbc:C5Q97_14600 or fnf:BSQ88_07080 or kal:KALB_1452.
- Cobalt-precorrin 2 + S-Adenosyl-L-methionine ⇌ Cobalt-factor III + S-Adenosyl-homocysteine + H+ in the cytosol. S-adenosyl-L-methionine:cobalt-factor-II C20-methyltransferase (EC 2.1.1.151), encoded by fnf:BSQ88_01165.
- S-Adenosyl-L-methionine + Precorrin 4 ⇌ Precorrin 5 + S-Adenosyl-homocysteine + H+ in the cytosol. S-adenosyl-L-methionine:precorrin-4 C11 methyltransferase (EC 2.1.1.133), encoded by mif:Metin_1179 or fnf:BSQ88_01170.
- Cobalt-precorrin 4 + S-Adenosyl-L-methionine ⇌ Cobalt-precorrin 5 + S-Adenosyl-homocysteine in the cytosol. Precorrin-4 C11-Methyltransferase (EC 2.1.1.133), encoded by mif:Metin_1179 or fnf:BSQ88_01170.
- Cobalt-precorrin 5B + S-Adenosyl-L-methionine ⇌ Cobalt-precorrin 6 + S-Adenosyl-homocysteine + H+ in the cytosol. S-Adenosyl-L-Methionine:Cobalt-Precorrin-5B (C1)-Methyltransferase (EC 2.1.1.195), encoded by fpra:CG447_11805 or fnf:BSQ88_01145 or pth:PTH_0951 or fpr:FP2_02770.
- 2 S-Adenosyl-L-methionine + UroporphyrinogenIII ⇌ Precorrin 2 + 2 S-Adenosyl-homocysteine + H+ in the cytosol. Uroporphyrinogen Methyltransferase (EC 2.1.1.107), encoded by fnf:BSQ88_08265.
- S-Adenosyl-L-methionine + Precorrin 2 ⇌ Precorrin 3A + S-Adenosyl-homocysteine + H+ in the cytosol. S-Adenosyl-L-methionine:precorrin-4 C20-methyltransferase (EC 2.1.1.130), encoded by fnf:BSQ88_01165.
- Precorrin 3B + S-Adenosyl-L-methionine ⇌ Precorrin 4 + S-Adenosyl-homocysteine + 2 H+ in the cytosol. S-Adenosyl-L-methionine:precorrin-3B C17-methyltransferase (EC 2.1.1.131), encoded by fnf:BSQ88_01190.
- Cobalt-precorrin 3 + S-Adenosyl-L-methionine ⇌ Cobalt-precorrin 4 + S-Adenosyl-homocysteine + H+ in the cytosol. precorrin-3B C17-methyltransferase (EC 2.1.1.131), encoded by fnf:BSQ88_01190.
- NADPH + 2 H+ + Cobalt-precorrin 6 ⇌ Cobalt-precorrin 6B + NADP in the cytosol. precorrin-6A reductase (EC 1.3.1.54), encoded by fnf:BSQ88_01195.
- H2O + Cobalt-precorrin 5 ⇌ H+ + Acetaldehyde + Cobalt-precorrin 5B in the cytosol. Cobalt-Precorrin5A Hydrolase (EC 3.7.1.12), encoded by fnf:BSQ88_01185.
- Precorrin 6B + NADP ⇌ Precorrin 6A + NADPH + H+ in the cytosol. precorrin-6Y:NADP+ oxidoreductase (EC 1.3.1.54), encoded by fnf:BSQ88_01195.
- Cobalt-precorrin 8 ⇌ Cobyrinate + H+ in the cytosol. precorrin-8X methylmutase (EC 5.4.1.2, 5.4.99.60), encoded by fnf:BSQ88_01140.
- Precorrin 8 + 3 H+ ⇌ Hydrogenobyrinate in the cytosol. Precorrin 8X 11,12-methylmutase (EC 5.4.1.2, 5.4.99.61), encoded by fnf:BSQ88_01140.
- L-Glutamate1-semialdehyde ⇌ 5-Aminolevulinate in the cytosol. (S)-4-Amino-5-oxopentanoate 4,5-aminomutase (EC 5.4.3.8), encoded by fnf:BSQ88_08280.
- 2 5-Aminolevulinate → Porphobilinogen + 2 H2O + H+ in the cytosol. 5-Aminolevulinate hydro-lyase(adding 5-aminolevulinate and (EC 4.2.1.24), encoded by fnf:BSQ88_08275.
- H2O + 4 Porphobilinogen → 4 NH3 + Hydroxymethylbilane in the cytosol. (4-[2-carboxyethyl]-3-[carboxymethyl]pyrrol-2-yl)methyltransferase (hydrolysing) (EC 2.5.1.61, 4.3.1.8), encoded by fnf:BSQ88_08245.
- Hydroxymethylbilane ⇌ UroporphyrinogenIII + H2O in the cytosol. Hydroxymethylbilane hydro-lyase(cyclizing) (EC 4.2.1.75), encoded by fnf:BSQ88_08265.
- Dimethylbenzimidazole + Nicotinate ribonucleotide ⇌ H+ + Niacin + alpha-Ribazole 5'-phosphate in the cytosol. CobT (EC 2.4.2.21), encoded by fnf:BSQ88_08125.
- alpha-Ribazole 5'-phosphate + H2O → alpha-Ribazole + Phosphate in the cytosol. alpha-ribazole 5-phosphate phosphatase (EC 3.1.3.73), encoded by fnf:BSQ88_08130.

Subsystem: Porphyrin and chlorophyll metabolism